Organism: Caenorhabditis elegans
Category: Metabolic

## Summary
Phosphatidylcholines (PC) are a class of phospholipids that incorporate a phosphocholine headgroup into a diacylglycerol backbone. They are the most abundant phospholipid in eukaryotic cell membranes and has both structural and signalling roles. In eukaryotes, there exist two phosphatidylcholine biosynthesis pathways: the Kennedy pathway and the methylation pathway. The Kennedy pathway begins with the direct phosphorylation of free choline into phosphocholine followed by conversion into CDP-choline and subsequently phosphatidylcholine. It is the major synthesis route in animals. In the visualization, all enzymes that are dark green in colour are membrane-localized. The first reaction of the Kennedy pathway involves the cytosol-localized enzyme choline/ethanolamine kinase catalyzing the conversion of choline into phosphocholine. Second, choline-phosphate cytidylyltransferase, localized to the endoplasmic reticulum membrane, catalyzes the conversion of phosphocholine to CDP-choline. Last, choline/ethanolaminephosphotransferase catalyzes phosphatidylcholine biosynthesis from CDP-choline. It requires either magnesium or manganese ions as cofactors. A parallel Kennedy pathway forms phosphatidylethanolamine from ethanolamine. Phosphatidylethanolamines (PE) are a class of phospholipids that incorporate a phosphoric acid headgroup into a diacylglycerol backbone. They are the second most abundant phospholipid in eukaryotic cell membranes, and contrary to phosphatidylcholine, they are concentrated with phosphatidylserine in the cell membrane's inner leaflet. Phosphatidylethanolamine is also synthesized from phosphatidylserine at the mitochondrial inner membrane by phosphatidylserine decarboxylase. Phosphatidylserine, itself, is synthesized using a base-exchange reaction with phosphatidylcholine. This reaction is catalyzed by phosphatidylserine synthase which is located in the endoplasmic reticulum membrane.

## Reactions and transport
1. Ethanolamine + Adenosine triphosphate => Adenosine diphosphate + Hydrogen Ion + O-Phosphoethanolamine; catalyst: Putative choline kinase B3 (ckb-3); EC 2.7.1.82
2. Cytidine triphosphate + O-Phosphoethanolamine => CDP-Ethanolamine + Pyrophosphate; catalyst: Phosphocholine CYtidylylTransferase (pcyt-2.1); EC 2.7.7.14
3. CDP-Ethanolamine + DG(16:0/20:3(8Z,11Z,14Z)/0:0) => Cytidine monophosphate + PE(16:0/20:3(8Z,11Z,14Z)); catalyst: Choline/EthanolaminePhosphoTransferase (cept-1)
4. Transport: PE(16:0/20:3(8Z,11Z,14Z)) [Endoplasmic Reticulum Membrane] => PE(16:0/20:3(8Z,11Z,14Z)) [Mitochondrial Inner Membrane]
5. Transport: PS(16:0/20:3(8Z,11Z,14Z)) [Endoplasmic Reticulum Membrane] => PS(16:0/20:3(8Z,11Z,14Z)) [Mitochondrial Inner Membrane]
6. PS(16:0/20:3(8Z,11Z,14Z)) => PE(16:0/20:3(8Z,11Z,14Z)) + Carbon dioxide; catalyst: Phosphatidylserine decarboxylase proenzyme, mitochondrial (psd-1)
7. Choline + Adenosine triphosphate => Adenosine diphosphate + Phosphorylcholine; catalyst: Putative choline kinase B3 (ckb-3)
8. Cytidine triphosphate + Phosphorylcholine => CDP-Choline + Pyrophosphate; catalyst: Putative choline-phosphate cytidylyltransferase (pcyt-1); EC 2.7.7.15
9. CDP-Choline + DG(16:0/20:3(8Z,11Z,14Z)/0:0) => Cytidine monophosphate + Hydrogen Ion + PC(16:0/20:3(8Z,11Z,14Z)); catalyst: Choline/EthanolaminePhosphoTransferase (cept-1)
10. L-Serine + PC(16:0/20:3(8Z,11Z,14Z)) => PS(16:0/20:3(8Z,11Z,14Z)) + Choline; catalyst: PhosphatidylSerine SYnthase (pssy-1); EC 2.7.8.-

## Proteins
PhosphatidylSerine SYnthase (pssy-1, Q09643); Phosphocholine CYtidylylTransferase (pcyt-2.1, X5LPX5); Putative choline-phosphate cytidylyltransferase (pcyt-1, P49583); Phosphatidylserine decarboxylase proenzyme, mitochondrial (psd-1, Q10949); Choline/EthanolaminePhosphoTransferase (cept-1, G5EC09); Putative choline kinase B3 (ckb-3, P46560)

## Metabolites
Adenosine diphosphate; Adenosine triphosphate; CDP-Choline; CDP-Ethanolamine; Carbon dioxide; Choline; Cytidine monophosphate; Cytidine triphosphate; DG(16:0/20:3(8Z,11Z,14Z)/0:0); Ethanolamine; Hydrogen Ion; L-Serine; O-Phosphoethanolamine; PC(16:0/20:3(8Z,11Z,14Z)); PE(16:0/20:3(8Z,11Z,14Z)); PS(16:0/20:3(8Z,11Z,14Z)); Phosphorylcholine; Pyrophosphate

## References
PMID 28978773, PMID 26121959

Pathway: Phosphatidylcholine/Phosphatidylethanolamine Biosynthesis PC(16:0/20:3(8Z,11Z,14Z)) | PE(16:0/20:3(8Z,11Z,14Z)) (SMP0100166, PW101193)